# Terpenoid backbone biosynthesis - Arthrobacter sp. Helios
KEGG pathway artl00900
Organism: Arthrobacter sp. Helios (Prokaryotes > Bacteria > Actinomycetota > Arthrobacter)
Derived from the reference map by orthology, which does not show that the pathway is active here.
Only part of this genome's gene assignments is listed here.
Class: Metabolism > Metabolism of terpenoids and polyketides

## C5 isoprenoid biosynthesis, non-mevalonate pathway (module M00096, complete in this genome)
Step 1: D-Glyceraldehyde 3-phosphate + Pyruvate <=> 1-Deoxy-D-xylulose 5-phosphate. Pyruvate + D-Glyceraldehyde 3-phosphate <=> 1-Deoxy-D-xylulose 5-phosphate + CO2 (R05636, EC 2.2.1.7). Catalysed by 1-deoxy-D-xylulose-5-phosphate synthase: dxs (ArtHe_04760).
Step 2: 1-Deoxy-D-xylulose 5-phosphate => 2-C-Methyl-D-erythritol 4-phosphate. 2-C-Methyl-D-erythritol 4-phosphate + NADP+ <=> 1-Deoxy-D-xylulose 5-phosphate + NADPH + H+ (R05688, EC 1.1.1.267). Catalysed by 1-deoxy-D-xylulose-5-phosphate reductoisomerase: dxr (ArtHe_03400).
Step 3: 2-C-Methyl-D-erythritol 4-phosphate => 4-(Cytidine 5'-diphospho)-2-C-methyl-D-erythritol. 2-C-Methyl-D-erythritol 4-phosphate + CTP <=> 4-(Cytidine 5'-diphospho)-2-C-methyl-D-erythritol + Diphosphate (R05633, EC 2.7.7.60). Catalysed by 2-C-methyl-D-erythritol 4-phosphate cytidylyltransferase: ispD (ArtHe_17765).
Step 4: 4-(Cytidine 5'-diphospho)-2-C-methyl-D-erythritol => 2-Phospho-4-(cytidine 5'-diphospho)-2-C-methyl-D-erythritol. Reaction R05634.
Step 5: 2-Phospho-4-(cytidine 5'-diphospho)-2-C-methyl-D-erythritol => 2-C-Methyl-D-erythritol 2,4-cyclodiphosphate. 2-Phospho-4-(cytidine 5'-diphospho)-2-C-methyl-D-erythritol <=> 2-C-Methyl-D-erythritol 2,4-cyclodiphosphate + CMP (R05637, EC 4.6.1.12). Catalysed by 2-C-methyl-D-erythritol 2,4-cyclodiphosphate synthase: ispF (ArtHe_17770).
Step 6: 2-C-Methyl-D-erythritol 2,4-cyclodiphosphate => 1-Hydroxy-2-methyl-2-butenyl 4-diphosphate. 2-C-Methyl-D-erythritol 2,4-cyclodiphosphate + 2 Reduced ferredoxin <=> 1-Hydroxy-2-methyl-2-butenyl 4-diphosphate + H2O + 2 Oxidized ferredoxin (R08689, EC 1.17.7.1). Catalysed by (E)-4-hydroxy-3-methylbut-2-enyl-diphosphate synthase: ispG (ArtHe_03425). Alternatively: 1-Hydroxy-2-methyl-2-butenyl 4-diphosphate + H2O + Oxidized flavodoxin <=> 2-C-Methyl-D-erythritol 2,4-cyclodiphosphate + Reduced flavodoxin (R10859, EC 1.17.7.3). Catalysed by (E)-4-hydroxy-3-methylbut-2-enyl-diphosphate synthase: ispG.
Step 7: 1-Hydroxy-2-methyl-2-butenyl 4-diphosphate => Isopentenyl diphosphate. Reaction R05884.
Step 8: Isopentenyl diphosphate <=> Dimethylallyl diphosphate (R01123, EC 5.3.3.2). Catalysed by isopentenyl-diphosphate Delta-isomerase: idi (ArtHe_11110).

## Modules complete in this genome
  C5 isoprenoid biosynthesis, non-mevalonate pathway (M00096)
